Pathway: Biosynthesis of cofactors - Streptomyces tendae
KEGG pathway stee01240
Organism: Streptomyces tendae (Prokaryotes > Bacteria > Actinomycetota > Streptomyces)
Projected from a reference pathway through KEGG orthologs, so not all of it need apply to this organism.
Only part of this genome's gene assignments is listed here.
Class: Pathway map

## Cobalamin biosynthesis, cobyrinate a,c-diamide => cobalamin (module M00122, complete in this genome)
1) Cob(II)yrinate a,c diamide => Adenosyl cobyrinate a,c diamide. 2 ATP + 2 Cob(II)yrinate a,c diamide + [Reduced NADPH---hemoprotein reductase] <=> 2 Triphosphate + 2 Adenosyl cobyrinate a,c diamide + [Oxidized NADPH---hemoprotein reductase] (R12184, EC 2.5.1.17). Catalysed by cob(I)alamin adenosyltransferase: cobO (F3L20_08550).
2) Adenosyl cobyrinate a,c diamide => Adenosyl cobyrinate hexaamide. Adenosyl cobyrinate a,c diamide + 4 L-Glutamine + 4 ATP + 4 H2O <=> Adenosyl cobyrinate hexaamide + 4 L-Glutamate + 4 Orthophosphate + 4 ADP (R05225, EC 6.3.5.10). Catalysed by adenosylcobyric acid synthase: F3L20_08565.
3) Adenosyl cobyrinate hexaamide => Adenosyl cobinamide. ATP + Adenosyl cobyrinate hexaamide + (R)-1-Aminopropan-2-ol <=> ADP + Orthophosphate + Adenosyl cobinamide (R07302, EC 6.3.1.10). Catalysed by adenosylcobinamide-phosphate synthase: F3L20_08570.
4) Adenosyl cobinamide => Adenosyl cobinamide phosphate. Reaction R05221 or R06558.
  Alternative to steps 3-4: Adenosyl cobyrinate hexaamide => Adenosyl cobinamide phosphate. Adenosyl cobyrinate hexaamide + D-1-Aminopropan-2-ol O-phosphate + ATP <=> Adenosyl cobinamide phosphate + ADP + Orthophosphate (R06529, EC 6.3.1.10). Catalysed by adenosylcobinamide-phosphate synthase: F3L20_08570.
5) Adenosyl cobinamide phosphate => Adenosine-GDP-cobinamide. Reaction R05222.
6) New starting compound: Dimethylbenzimidazole => N1-(5-Phospho-alpha-D-ribosyl)-5,6-dimethylbenzimidazole. Nicotinate D-ribonucleotide + Dimethylbenzimidazole <=> Nicotinate + N1-(5-Phospho-alpha-D-ribosyl)-5,6-dimethylbenzimidazole + H+ (R04148, EC 2.4.2.21). Catalysed by nicotinate-nucleotide--dimethylbenzimidazole phosphoribosyltransferase: cobT (F3L20_24420).
7) N1-(5-Phospho-alpha-D-ribosyl)-5,6-dimethylbenzimidazole => alpha-Ribazole. N1-(5-Phospho-alpha-D-ribosyl)-5,6-dimethylbenzimidazole + H2O <=> alpha-Ribazole + Orthophosphate (R04594, EC 3.1.3.73). Catalysed by ribonuclease H / adenosylcobalamin/alpha-ribazole phosphatase: F3L20_25060.
8) Adenosine-GDP-cobinamide + alpha-Ribazole => Cobamide coenzyme. Cobamide coenzyme + GMP <=> Adenosine-GDP-cobinamide + alpha-Ribazole (R05223, EC 2.7.8.26). Catalysed by adenosylcobinamide-GDP ribazoletransferase: F3L20_24430.

## Biotin biosynthesis, pimeloyl-ACP/CoA => biotin (module M00123, complete in this genome)
1) Pimeloyl-[acyl-carrier protein] => 8-Amino-7-oxononanoate. Pimeloyl-[acyl-carrier protein] + L-Alanine <=> 8-Amino-7-oxononanoate + Acyl-carrier protein + CO2 (R10124, EC 2.3.1.47). Catalysed by 8-amino-7-oxononanoate synthase: F3L20_11455.
2) New starting compound: Pimeloyl-CoA => 8-Amino-7-oxononanoate. Pimeloyl-CoA + L-Alanine <=> 8-Amino-7-oxononanoate + CoA + CO2 (R03210, EC 2.3.1.47). Catalysed by 8-amino-7-oxononanoate synthase: F3L20_11455.
3) 8-Amino-7-oxononanoate => 7,8-Diaminononanoate. S-Adenosyl-L-methionine + 8-Amino-7-oxononanoate <=> S-Adenosyl-4-methylthio-2-oxobutanoate + 7,8-Diaminononanoate (R03231, EC 2.6.1.62). Catalysed by adenosylmethionine---8-amino-7-oxononanoate aminotransferase: F3L20_11445.
4) 7,8-Diaminononanoate => Dethiobiotin. ATP + 7,8-Diaminononanoate + CO2 <=> ADP + Orthophosphate + Dethiobiotin (R03182, EC 6.3.3.3). Catalysed by dethiobiotin synthetase: bioD (F3L20_11440).
5) Dethiobiotin => Biotin. Dethiobiotin + Sulfur donor + 2 S-Adenosyl-L-methionine + 2 e- + 2 H+ <=> Biotin + 2 L-Methionine + 2 5'-Deoxyadenosine (R01078, EC 2.8.1.6). Catalysed by biotin synthase: bioB (F3L20_11450).

## Lipoic acid biosynthesis, plants and bacteria, octanoyl-ACP => dihydrolipoyl-E2/H (module M00881, complete in this genome)
1) Octanoyl-[acp] => [Lipoyl-carrier protein E2]-N6-octanoyl-L-lysine. Octanoyl-[acp] + Lipoyl-carrier protein E2 <=> [Lipoyl-carrier protein E2]-N6-octanoyl-L-lysine + Acyl-carrier protein (R12427, EC 2.3.1.181). Catalysed by lipoyl(octanoyl) transferase: lipB (F3L20_24510).
2) [Lipoyl-carrier protein E2]-N6-octanoyl-L-lysine => Enzyme N6-(dihydrolipoyl)lysine. [Lipoyl-carrier protein E2]-N6-octanoyl-L-lysine + [Fe-S] cluster scaffold protein carrying a [4Fe-4S]2+ cluster + 2 S-Adenosyl-L-methionine + 2 Reduced [2Fe-2S] ferredoxin + 8 H+ <=> Enzyme N6-(dihydrolipoyl)lysine + [Fe-S] cluster scaffold protein + 2 Hydrogen sulfide + 4 Fe2+ + 2 L-Methionine + 2 5'-Deoxyadenosine + 2 Oxidized [2Fe-2S] ferredoxin (R12423, EC 2.8.1.8). Catalysed by lipoyl synthase: lipA (F3L20_24515).
3) From the substrate of step 1: Octanoyl-[acp] => [Glycine cleavage system H]-N6-octanoyl-L-lysine. Octanoyl-[acp] + Glycine cleavage system H <=> [Glycine cleavage system H]-N6-octanoyl-L-lysine + Acyl-carrier protein (R12428, EC 2.3.1.181). Catalysed by lipoyl(octanoyl) transferase: lipB.
4) [Glycine cleavage system H]-N6-octanoyl-L-lysine => Dihydrolipoylprotein. [Glycine cleavage system H]-N6-octanoyl-L-lysine + [Fe-S] cluster scaffold protein carrying a [4Fe-4S]2+ cluster + 2 S-Adenosyl-L-methionine + 2 Reduced [2Fe-2S] ferredoxin + 8 H+ <=> Dihydrolipoylprotein + [Fe-S] cluster scaffold protein + 2 Hydrogen sulfide + 4 Fe2+ + 2 L-Methionine + 2 5'-Deoxyadenosine + 2 Oxidized [2Fe-2S] ferredoxin (R12424, EC 2.8.1.8). Catalysed by lipoyl synthase: lipA.

## Coenzyme A biosynthesis, pantothenate => CoA (module M00120, complete in this genome)
1) Pantothenate => D-4'-Phosphopantothenate. Reaction R03018.
2) D-4'-Phosphopantothenate => (R)-4'-Phosphopantothenoyl-L-cysteine. CTP + D-4'-Phosphopantothenate + L-Cysteine <=> CMP + Diphosphate + (R)-4'-Phosphopantothenoyl-L-cysteine (R04231, EC 6.3.2.5). Catalysed by phosphopantothenoylcysteine decarboxylase / phosphopantothenate---cysteine ligase: coaBC (F3L20_10490).
3) (R)-4'-Phosphopantothenoyl-L-cysteine => Pantetheine 4'-phosphate. (R)-4'-Phosphopantothenoyl-L-cysteine <=> Pantetheine 4'-phosphate + CO2 (R03269, EC 4.1.1.36). Catalysed by phosphopantothenoylcysteine decarboxylase / phosphopantothenate---cysteine ligase: coaBC.
4) Pantetheine 4'-phosphate => Dephospho-CoA. ATP + Pantetheine 4'-phosphate <=> Diphosphate + Dephospho-CoA (R03035, EC 2.7.7.3). Catalysed by pantetheine-phosphate adenylyltransferase: coaD (F3L20_07095).
5) Dephospho-CoA => CoA. Reaction R00130.

## Adenine ribonucleotide biosynthesis, IMP => ADP,ATP (module M00049, complete in this genome)
1) IMP => N6-(1,2-Dicarboxyethyl)-AMP. GTP + IMP + L-Aspartate <=> GDP + Orthophosphate + N6-(1,2-Dicarboxyethyl)-AMP (R01135, EC 6.3.4.4). Catalysed by adenylosuccinate synthase: F3L20_01205.
2) N6-(1,2-Dicarboxyethyl)-AMP => AMP. N6-(1,2-Dicarboxyethyl)-AMP <=> Fumarate + AMP (R01083, EC 4.3.2.2). Catalysed by adenylosuccinate lyase: F3L20_11390.
3) AMP => ADP. Reaction R00127 or R00333.
4) ADP => ATP. Reaction R00331.

## Heme biosynthesis, plants and bacteria, glutamate => heme (module M00121, partly present)
1) L-Glutamate => L-Glutamyl-tRNA(Glu). tRNA(Glu) + L-Glutamate + ATP <=> L-Glutamyl-tRNA(Glu) + Diphosphate + AMP (R05578, EC 6.1.1.17). Catalysed by glutamyl-tRNA synthetase: F3L20_06965.
2) L-Glutamyl-tRNA(Glu) => (S)-4-Amino-5-oxopentanoate. Reaction R04109.
3) (S)-4-Amino-5-oxopentanoate => 5-Aminolevulinate. 5-Aminolevulinate <=> (S)-4-Amino-5-oxopentanoate (R02272, EC 5.4.3.8). Catalysed by glutamate-1-semialdehyde 2,1-aminomutase: hemL (F3L20_02480), F3L20_11775.
4) 5-Aminolevulinate => Porphobilinogen. 2 5-Aminolevulinate <=> Porphobilinogen + 2 H2O (R00036, EC 4.2.1.24). Catalysed by porphobilinogen synthase: hemB (F3L20_02275).
5) Porphobilinogen => Hydroxymethylbilane. 4 Porphobilinogen + H2O <=> Hydroxymethylbilane + 4 Ammonia (R00084, EC 2.5.1.61). Catalysed by hydroxymethylbilane synthase: hemC (F3L20_02225), hemC (F3L20_21360).
6) Hydroxymethylbilane => Uroporphyrinogen III. Hydroxymethylbilane <=> Uroporphyrinogen III + H2O (R03165, EC 4.2.1.75). Catalysed by uroporphyrinogen III methyltransferase / synthase: F3L20_02230.
7) Uroporphyrinogen III => Coproporphyrinogen III. Uroporphyrinogen III <=> Coproporphyrinogen III + 4 CO2 (R03197, EC 4.1.1.37). Catalysed by uroporphyrinogen decarboxylase: hemE (F3L20_12340).
8) Coproporphyrinogen III => Protoporphyrinogen IX. Reaction R03220 or R06895.
9) Protoporphyrinogen IX => Protoporphyrin. Protoporphyrinogen IX + 3 Oxygen <=> Protoporphyrin + 3 Hydrogen peroxide (R03222, EC 1.3.3.4). Catalysed by protoporphyrinogen/coproporphyrinogen III oxidase: hemG (F3L20_12395).
10) Protoporphyrin => Heme. Reaction R00310.

## Siroheme biosynthesis, glutamyl-tRNA => siroheme (module M00846, partly present)
1) L-Glutamyl-tRNA(Glu) => (S)-4-Amino-5-oxopentanoate. Reaction R04109.
2) (S)-4-Amino-5-oxopentanoate => 5-Aminolevulinate. Reaction R02272 (hemL, F3L20_11775), as in step 3 of module M00121.
3) 5-Aminolevulinate => Porphobilinogen. Reaction R00036 (hemB), as in step 4 of module M00121.
4) Porphobilinogen => Hydroxymethylbilane. Reaction R00084 (hemC), as in step 5 of module M00121.
5) Hydroxymethylbilane => Uroporphyrinogen III. Reaction R03165 (F3L20_02230), as in step 6 of module M00121.
6) Uroporphyrinogen III => Precorrin 2. 2 S-Adenosyl-L-methionine + Uroporphyrinogen III <=> 2 S-Adenosyl-L-homocysteine + Precorrin 2 (R03194, EC 2.1.1.107). Catalysed by uroporphyrin-III C-methyltransferase / precorrin-2 dehydrogenase / sirohydrochlorin ferrochelatase: cobA (F3L20_10085); uroporphyrinogen III methyltransferase / synthase: F3L20_02230.
7) Precorrin 2 => Sirohydrochlorin. Precorrin 2 + NAD+ <=> Sirohydrochlorin + NADH + H+ (R03947, EC 1.3.1.76). Catalysed by uroporphyrin-III C-methyltransferase / precorrin-2 dehydrogenase / sirohydrochlorin ferrochelatase: cobA.
8) Sirohydrochlorin => Siroheme. Siroheme + 2 H+ <=> Fe2+ + Sirohydrochlorin (R02864, EC 4.99.1.4). Catalysed by uroporphyrin-III C-methyltransferase / precorrin-2 dehydrogenase / sirohydrochlorin ferrochelatase: cobA.

## Pantothenate biosynthesis, valine/L-aspartate => pantothenate (module M00119, partly present)
1) L-Valine <=> 3-Methyl-2-oxobutanoic acid. L-Valine + 2-Oxoglutarate <=> 3-Methyl-2-oxobutanoic acid + L-Glutamate (R01214, EC 2.6.1.42). Catalysed by branched-chain amino acid aminotransferase: F3L20_06845, F3L20_10150.
2) 3-Methyl-2-oxobutanoic acid => 2-Dehydropantoate. Reaction R01226.
3) 2-Dehydropantoate => (R)-Pantoate. Reaction R02472.
4) New starting compound: L-Aspartate => beta-Alanine. L-Aspartate <=> beta-Alanine + CO2 (R00489, EC 4.1.1.11). Catalysed by aspartate 1-decarboxylase: F3L20_15800.
5) (R)-Pantoate + beta-Alanine => Pantothenate. ATP + (R)-Pantoate + beta-Alanine <=> AMP + Diphosphate + Pantothenate (R02473, EC 6.3.2.1). Catalysed by pantoate--beta-alanine ligase: F3L20_01915.

## Menaquinone biosynthesis, modified futalosine pathway (module M00931, partly present)
1) Chorismate => 3-[(1-Carboxyvinyl)oxy]benzoate. Reaction R10666.
2) 3-[(1-Carboxyvinyl)oxy]benzoate => 6-Amino-6-deoxyfutalosine. S-Adenosyl-L-methionine + 3-[(1-Carboxyvinyl)oxy]benzoate + H2O <=> 6-Amino-6-deoxyfutalosine + L-Methionine + HCO3- (R10667, EC 2.5.1.120). Catalysed by aminodeoxyfutalosine synthase: mqnE (F3L20_02560).
3) 6-Amino-6-deoxyfutalosine => Dehypoxanthine futalosine. Reaction R10668.
4) Dehypoxanthine futalosine => Cyclic dehypoxanthine futalosine. Dehypoxanthine futalosine + S-Adenosyl-L-methionine <=> Cyclic dehypoxanthine futalosine + 5'-Deoxyadenosine + L-Methionine (R08588, EC 1.21.98.1). Catalysed by cyclic dehypoxanthinyl futalosine synthase: mqnC (F3L20_02805).
5) Cyclic dehypoxanthine futalosine => 1,4-Dihydroxy-6-naphthoate. Cyclic dehypoxanthine futalosine <=> 1,4-Dihydroxy-6-naphthoate + Glycerone (R08589, EC 4.1.99.29). Catalysed by 5,8-dihydroxy-2-naphthoate synthase: F3L20_29865.

## Further reactions
  Cobalt-sirohydrochlorin => Cobalt-factor III. Cobalt-sirohydrochlorin + S-Adenosyl-L-methionine <=> Cobalt-factor III + S-Adenosyl-L-homocysteine (R05808, EC 2.1.1.151). Catalysed by precorrin-2/cobalt-factor-2 C20-methyltransferase: cobI (F3L20_08540).
  Cobalt-factor III => Cobalt-precorrin 4. S-Adenosyl-L-methionine + Cobalt-factor III + Reduced acceptor <=> S-Adenosyl-L-homocysteine + Cobalt-precorrin 4 + Acceptor (R11580, EC 2.1.1.272). Catalysed by cobalt-precorrin 5A hydrolase / cobalt-factor III methyltransferase / precorrin-3B C17-methyltransferase: cobJ (F3L20_08520).
  Cobalt-precorrin 4 => Cobalt-precorrin 5A. Cobalt-precorrin 4 + S-Adenosyl-L-methionine <=> Cobalt-precorrin 5A + S-Adenosyl-L-homocysteine (R05810, EC 2.1.1.271). Catalysed by precorrin-4/cobalt-precorrin-4 C11-methyltransferase: cobM (F3L20_08530).
  Cobalt-precorrin 5A => Cobalt-precorrin 5B. Cobalt-precorrin 5A + H2O <=> Cobalt-precorrin 5B + Acetaldehyde (R07772, EC 3.7.1.12). Catalysed by cobalt-precorrin 5A hydrolase / cobalt-factor III methyltransferase / precorrin-3B C17-methyltransferase: cobJ.
  Cobalt-dihydro-precorrin 6 => Cobalt-precorrin 7. Cobalt-dihydro-precorrin 6 + S-Adenosyl-L-methionine <=> Cobalt-precorrin 7 + S-Adenosyl-L-homocysteine + CO2 (R07774, EC 2.1.1.196). Catalysed by precorrin-6B C5,15-methyltransferase / cobalt-precorrin-6B C5,C15-methyltransferase: cbiE (F3L20_08525), cbiE (F3L20_10075).
  Cobalt-precorrin 7 => Cobalt-precorrin 8. Cobalt-precorrin 7 + S-Adenosyl-L-methionine <=> Cobalt-precorrin 8 + S-Adenosyl-L-homocysteine (R07775, EC 2.1.1.289). Catalysed by precorrin-6B C5,15-methyltransferase / cobalt-precorrin-6B C5,C15-methyltransferase: cbiE.
  Precorrin 2 => Precorrin 3A. S-Adenosyl-L-methionine + Precorrin 2 <=> S-Adenosyl-L-homocysteine + Precorrin 3A + H+ (R03948, EC 2.1.1.130). Catalysed by precorrin-2/cobalt-factor-2 C20-methyltransferase: cobI.
  Precorrin 3B => Precorrin 4. S-Adenosyl-L-methionine + Precorrin 3B <=> S-Adenosyl-L-homocysteine + Precorrin 4 (R05180, EC 2.1.1.131). Catalysed by cobalt-precorrin 5A hydrolase / cobalt-factor III methyltransferase / precorrin-3B C17-methyltransferase: cobJ.
  Precorrin 4 => Precorrin 5. S-Adenosyl-L-methionine + Precorrin 4 <=> S-Adenosyl-L-homocysteine + Precorrin 5 (R05181, EC 2.1.1.133). Catalysed by precorrin-4/cobalt-precorrin-4 C11-methyltransferase: cobM.
  Precorrin 6Y => Precorrin 8X. 2 S-Adenosyl-L-methionine + Precorrin 6Y <=> 2 S-Adenosyl-L-homocysteine + Precorrin 8X + CO2 (R05149, EC 2.1.1.132). Catalysed by precorrin-6B C5,15-methyltransferase / cobalt-precorrin-6B C5,C15-methyltransferase: cbiE.
  Hydrogenobyrinate a,c diamide => Cob(II)yrinate a,c diamide. Hydrogenobyrinate a,c diamide + Cobalt ion + ATP + H2O <=> Cob(II)yrinate a,c diamide + Orthophosphate + ADP + H+ (R05227, EC 6.6.1.2). Catalysed by cobaltochelatase CobN: cobN (F3L20_08560).
  3-Ketoglutaryl-[acp] methyl ester => 3-Hydroxyglutaryl-[acp] methyl ester. 3-Ketoglutaryl-[acp] methyl ester + NADPH + H+ <=> 3-Hydroxyglutaryl-[acp] methyl ester + NADP+ (R10116, EC 1.1.1.100). Catalysed by 3-oxoacyl-[acyl-carrier protein] reductase: F3L20_02610, F3L20_11100.
  3-Ketopimeloyl-[acp] methyl ester => 3-Hydroxypimeloyl-[acp] methyl ester. 3-Ketopimeloyl-[acp] methyl ester + NADPH + H+ <=> 3-Hydroxypimeloyl-[acp] methyl ester + NADP+ (R10120, EC 1.1.1.100). Catalysed by 3-oxoacyl-[acyl-carrier protein] reductase: F3L20_02610, F3L20_11100.
  GTP => 2,5-Diamino-6-(5-phospho-D-ribosylamino)pyrimidin-4(3H)-one. GTP + 4 H2O <=> Formate + 2,5-Diamino-6-(5-phospho-D-ribosylamino)pyrimidin-4(3H)-one + 2 Orthophosphate (R00425, EC 3.5.4.25). Catalysed by GTP cyclohydrolase II: ribA (F3L20_14535); 3,4-dihydroxy 2-butanone 4-phosphate synthase / GTP cyclohydrolase II: F3L20_10635.
  D-Ribulose 5-phosphate => L-3,4-Dihydroxybutan-2-one 4-phosphate. D-Ribulose 5-phosphate <=> L-3,4-Dihydroxybutan-2-one 4-phosphate + Formate (R07281, EC 4.1.99.12). Catalysed by 3,4-dihydroxy 2-butanone 4-phosphate synthase / GTP cyclohydrolase II: F3L20_10635.
  Aminoimidazole ribotide => 4-Amino-2-methyl-5-(phosphooxymethyl)pyrimidine. Aminoimidazole ribotide + S-Adenosyl-L-methionine <=> 4-Amino-2-methyl-5-(phosphooxymethyl)pyrimidine + 5'-Deoxyadenosine + L-Methionine + Formate + CO (R03472, EC 4.1.99.17). Catalysed by phosphomethylpyrimidine synthase: thiC (F3L20_31420).
  4-Amino-2-methyl-5-(phosphooxymethyl)pyrimidine => 4-Amino-5-hydroxymethyl-2-methylpyrimidine diphosphate. ATP + 4-Amino-2-methyl-5-(phosphooxymethyl)pyrimidine <=> ADP + 4-Amino-5-hydroxymethyl-2-methylpyrimidine diphosphate (R04509, EC 2.7.4.7). Catalysed by hydroxymethylpyrimidine/phosphomethylpyrimidine kinase: thiD (F3L20_07070).
  Coproporphyrinogen III => Coproporphyrin III. Coproporphyrinogen III + 3 Oxygen <=> Coproporphyrin III + 3 Hydrogen peroxide (R04178, EC 1.3.3.15). Catalysed by protoporphyrinogen/coproporphyrinogen III oxidase: hemG.
  L-Tryptophan => L-Formylkynurenine. L-Tryptophan + Oxygen <=> L-Formylkynurenine (R00678, EC 1.13.11.11). Catalysed by tryptophan 2,3-dioxygenase: F3L20_01130, F3L20_18840.
  Glycine => Iminoglycine. Glycine + Oxygen <=> Iminoglycine + Hydrogen peroxide (R07463, EC 1.4.3.19). Catalysed by glycine oxidase: thiO (F3L20_24110).
  D-Fructose 6-phosphate => D-Mannose 6-phosphate. D-Mannose 6-phosphate <=> D-Fructose 6-phosphate (R00772, EC 5.3.1.8). Catalysed by mannose-6-phosphate isomerase: manA (F3L20_28390).
  D-Mannose 1-phosphate => GDP-mannose. GTP + D-Mannose 1-phosphate <=> Diphosphate + GDP-mannose (R00885, EC 2.7.7.13). Catalysed by mannose-1-phosphate guanylyltransferase: F3L20_28460.
  7,8-Dihydroneopterin => 6-(Hydroxymethyl)-7,8-dihydropterin. 7,8-Dihydroneopterin <=> Glycolaldehyde + 6-(Hydroxymethyl)-7,8-dihydropterin (R03504, EC 4.1.2.25). Catalysed by 7,8-dihydroneopterin aldolase/epimerase/oxygenase: folB (F3L20_01840).
  6-(Hydroxymethyl)-7,8-dihydropterin => Dihydropteroate. 6-(Hydroxymethyl)-7,8-dihydropterin + 4-Aminobenzoate <=> Dihydropteroate + H2O (R03066, EC 2.5.1.15). Catalysed by dihydropteroate synthase: folP (F3L20_01850).
  6-Hydroxymethyl-7,8-dihydropterin diphosphate => Dihydropteroate. 6-Hydroxymethyl-7,8-dihydropterin diphosphate + 4-Aminobenzoate <=> Diphosphate + Dihydropteroate (R03067, EC 2.5.1.15). Catalysed by dihydropteroate synthase: folP.
  2-Oxo-3-hydroxy-4-phosphobutanoate <=> O-Phospho-4-hydroxy-L-threonine. O-Phospho-4-hydroxy-L-threonine + 2-Oxoglutarate <=> 2-Oxo-3-hydroxy-4-phosphobutanoate + L-Glutamate (R05085, EC 2.6.1.52). Catalysed by phosphoserine aminotransferase: serC (F3L20_29730).
  Pyridoxine phosphate => Pyridoxal phosphate. Pyridoxine phosphate + Oxygen <=> Hydrogen peroxide + Pyridoxal phosphate (R00278, EC 1.4.3.5). Catalysed by pyridoxamine 5'-phosphate oxidase: pdxH (F3L20_29495), pdxH (F3L20_29625).
  L-Glutamine => Carbamoyl phosphate. 2 ATP + L-Glutamine + HCO3- + H2O <=> 2 ADP + Orthophosphate + L-Glutamate + Carbamoyl phosphate (R00575, EC 6.3.5.5). Catalysed by carbamoyl-phosphate synthase small subunit: carA (F3L20_10455).
  Carbamoyl phosphate => N-Carbamoyl-L-aspartate. Carbamoyl phosphate + L-Aspartate <=> Orthophosphate + N-Carbamoyl-L-aspartate (R01397, EC 2.1.3.2). Catalysed by aspartate carbamoyltransferase catalytic subunit: F3L20_10440.
  N-Carbamoyl-L-aspartate => (S)-Dihydroorotate. (S)-Dihydroorotate + H2O <=> N-Carbamoyl-L-aspartate (R01993, EC 3.5.2.3). Catalysed by dihydroorotase: F3L20_10445.
  Orotidine 5'-phosphate => UMP. Orotidine 5'-phosphate <=> UMP + CO2 (R00965, EC 4.1.1.23). Catalysed by orotidine-5'-phosphate decarboxylase: pyrF (F3L20_10470).
  (2S)-2-Phospholactate => (2S)-Lactyl-2-diphospho-5'-guanosine. (2S)-2-Phospholactate + GTP <=> (2S)-Lactyl-2-diphospho-5'-guanosine + Diphosphate (R09397, EC 2.7.7.68). Catalysed by 2-phospho-L-lactate/phosphoenolpyruvate guanylyltransferase: cofC (F3L20_07035).
  L-Aspartate => Iminoaspartate. L-Aspartate + Oxygen <=> Iminoaspartate + Hydrogen peroxide (R00481, EC 1.4.3.16). Catalysed by L-aspartate oxidase: F3L20_01920.
  Iminoaspartate => Quinolinate. Quinolinate + 2 H2O + Orthophosphate <=> Iminoaspartate + Glycerone phosphate (R04292, EC 2.5.1.72). Catalysed by quinolinate synthase: nadA (F3L20_24365).
  GTP => (8S)-3',8-Cyclo-7,8-dihydroguanosine 5'-triphosphate. GTP + S-Adenosyl-L-methionine + Reduced acceptor <=> (8S)-3',8-Cyclo-7,8-dihydroguanosine 5'-triphosphate + 5'-Deoxyadenosine + L-Methionine + Acceptor (R09394, EC 4.1.99.22). Catalysed by GTP 3',8-cyclase: moaA (F3L20_08720).
  (8S)-3',8-Cyclo-7,8-dihydroguanosine 5'-triphosphate => Precursor Z. (8S)-3',8-Cyclo-7,8-dihydroguanosine 5'-triphosphate + H2O <=> Precursor Z + Diphosphate (R11372, EC 4.6.1.17). Catalysed by cyclic pyranopterin monophosphate synthase: moaC (F3L20_29145).
  3-Aminopropanal => beta-Alanine. 3-Aminopropanal + NAD+ + H2O <=> beta-Alanine + NADH + H+ (R00904, EC 1.2.1.3). Catalysed by aldehyde dehydrogenase (NAD+): F3L20_01750, F3L20_04395, F3L20_09300, F3L20_32185, F3L20_33550.
  8-Amino-7-(carboxyamino)nonanoate => Dethiobiotin. 8-Amino-7-(carboxyamino)nonanoate + ATP <=> Dethiobiotin + ADP + Orthophosphate (R12934, EC 6.3.3.3). Catalysed by dethiobiotin synthetase: bioD.
  Tetrahydrofolate => 5,10-Methylenetetrahydrofolate. 5,10-Methylenetetrahydrofolate + Glycine + H2O <=> Tetrahydrofolate + L-Serine (R00945, EC 2.1.2.1). Catalysed by glycine hydroxymethyltransferase: F3L20_04000, F3L20_06580.
  L-Glutamate => gamma-L-Glutamyl-L-cysteine. ATP + L-Glutamate + L-Cysteine <=> ADP + Orthophosphate + gamma-L-Glutamyl-L-cysteine (R00894, EC 6.3.2.2). Catalysed by glutamate---cysteine ligase: egtA (F3L20_16285).
  D-Ribose 5-phosphate + D-Glyceraldehyde 3-phosphate + L-Glutamine => Pyridoxal phosphate. D-Ribose 5-phosphate + D-Glyceraldehyde 3-phosphate + L-Glutamine <=> Pyridoxal phosphate + L-Glutamate + 3 H2O + Orthophosphate (R10089, EC 4.3.3.6). Catalysed by pyridoxal 5'-phosphate synthase pdxS subunit: pdxS (F3L20_10260); pyridoxal 5'-phosphate synthase pdxT subunit: pdxT (F3L20_10265).
  7,8-Dihydroneopterin 3'-triphosphate => 7,8-Dihydroneopterin. 7,8-Dihydroneopterin 3'-triphosphate + 3 H2O <=> 7,8-Dihydroneopterin + 3 Orthophosphate (R04620, EC 3.1.3.1). Catalysed by alkaline phosphatase D: F3L20_21240, F3L20_24975.
  Phylloquinone => Phylloquinol. Phylloquinone + NADH + H+ <=> Phylloquinol + NAD+ (R03816, EC 1.6.5.2). Catalysed by NAD(P)H dehydrogenase (quinone): wrbA (F3L20_31785), wrbA (F3L20_31925).
  GTP => 7,8-Dihydroneopterin 3'-triphosphate. GTP + H2O <=> 7,8-Dihydroneopterin 3'-triphosphate + Formate (R00424, EC 3.5.4.16). Catalysed by GTP cyclohydrolase IA: folE (F3L20_01825).
  Menaquinone => Menaquinol. Menaquinone + H+ + NADH <=> Menaquinol + NAD+ (R02964, EC 1.6.5.2). Catalysed by NAD(P)H dehydrogenase (quinone): wrbA.
  4-Amino-5-hydroxymethyl-2-methylpyrimidine => 4-Amino-2-methyl-5-(phosphooxymethyl)pyrimidine. ATP + 4-Amino-5-hydroxymethyl-2-methylpyrimidine <=> ADP + 4-Amino-2-methyl-5-(phosphooxymethyl)pyrimidine (R03471, EC 2.7.1.49). Catalysed by hydroxymethylpyrimidine/phosphomethylpyrimidine kinase: thiD.
  Enzyme N6-(dihydrolipoyl)lysine <=> Enzyme N6-(lipoyl)lysine. Enzyme N6-(dihydrolipoyl)lysine + NAD+ <=> Enzyme N6-(lipoyl)lysine + NADH + H+ (R07618, EC 1.8.1.4). Catalysed by dihydrolipoyl dehydrogenase: lpdA (F3L20_24450).
  L-Methionine => S-Adenosyl-L-methionine. Orthophosphate + Diphosphate + S-Adenosyl-L-methionine <=> ATP + L-Methionine + H2O (R00177, EC 2.5.1.6). Catalysed by S-adenosylmethionine synthetase: F3L20_10495.
  Cob(I)alamin => Cobamide coenzyme. ATP + Cob(I)alamin <=> Triphosphate + Cobamide coenzyme (R01492, EC 2.5.1.17). Catalysed by cob(I)alamin adenosyltransferase: cobO.
  3-(4-Hydroxyphenyl)pyruvate => Homogentisate. 3-(4-Hydroxyphenyl)pyruvate + Oxygen <=> Homogentisate + CO2 (R02521, EC 1.13.11.27). Catalysed by 4-hydroxyphenylpyruvate dioxygenase: hppD (F3L20_27885).
  Octanoic acid => [Lipoyl-carrier protein E2]-N6-octanoyl-L-lysine. ATP + Octanoic acid + Lipoyl-carrier protein E2 <=> [Lipoyl-carrier protein E2]-N6-octanoyl-L-lysine + AMP + Diphosphate (R12429, EC 6.3.1.20). Catalysed by lipoate---protein ligase: F3L20_13560.

## Other genes on the map
  folK (F3L20_01835): 2-amino-4-hydroxy-6-hydroxymethyldihydropteridine diphosphokinase [K00950; EC 2.7.6.3]

## Modules complete in this genome
  Adenine ribonucleotide biosynthesis, IMP => ADP,ATP (M00049)
  Coenzyme A biosynthesis, pantothenate => CoA (M00120)
  Cobalamin biosynthesis, cobyrinate a,c-diamide => cobalamin (M00122)
  Biotin biosynthesis, pimeloyl-ACP/CoA => biotin (M00123)
  Lipoic acid biosynthesis, plants and bacteria, octanoyl-ACP => dihydrolipoyl-E2/H (M00881)
  Pyridoxal phosphate biosynthesis, R5P + glyceraldehyde-3P + glutamine => pyridoxal-P (M00916)
